Lysine biosynthesis - Brucella abortus bv. 1 9-941
KEGG pathway bmb00300
Organism: Brucella abortus bv. 1 9-941 (Prokaryotes > Bacteria > Alphaproteobacteria > Brucella)
Genes are placed on KEGG's reference pathway by orthology. The organism may not use every step.
Class: Metabolism > Amino acid metabolism

[Lysine biosynthesis, succinyl-DAP pathway, aspartate => lysine (module M00016, complete in this genome)]
1. L-Aspartate => 4-Phospho-L-aspartate. ATP + L-Aspartate <=> ADP + 4-Phospho-L-aspartate (R00480, EC 2.7.2.4). Catalysed by aspartate kinase: BruAb1_1850.
2. 4-Phospho-L-aspartate => L-Aspartate 4-semialdehyde. L-Aspartate 4-semialdehyde + Orthophosphate + NADP+ <=> 4-Phospho-L-aspartate + NADPH + H+ (R02291, EC 1.2.1.11). Catalysed by aspartate-semialdehyde dehydrogenase: asd (BruAb2_0345).
3. L-Aspartate 4-semialdehyde => (2S,4S)-4-Hydroxy-2,3,4,5-tetrahydrodipicolinate. L-Aspartate 4-semialdehyde + Pyruvate <=> (2S,4S)-4-Hydroxy-2,3,4,5-tetrahydrodipicolinate + H2O (R10147, EC 4.3.3.7). Catalysed by 4-hydroxy-tetrahydrodipicolinate synthase: dapA (BruAb1_0663), BruAb2_0795.
4. (2S,4S)-4-Hydroxy-2,3,4,5-tetrahydrodipicolinate => 2,3,4,5-Tetrahydrodipicolinate. 2,3,4,5-Tetrahydrodipicolinate + NAD+ + H2O <=> (2S,4S)-4-Hydroxy-2,3,4,5-tetrahydrodipicolinate + NADH + H+ (R04198, EC 1.17.1.8). Catalysed by 4-hydroxy-tetrahydrodipicolinate reductase: dapB (BruAb2_0991). Alternatively: 2,3,4,5-Tetrahydrodipicolinate + NADP+ + H2O <=> (2S,4S)-4-Hydroxy-2,3,4,5-tetrahydrodipicolinate + NADPH + H+ (R04199, EC 1.17.1.8). Catalysed by 4-hydroxy-tetrahydrodipicolinate reductase: dapB.
5. 2,3,4,5-Tetrahydrodipicolinate => N-Succinyl-2-L-amino-6-oxoheptanedioate. Succinyl-CoA + 2,3,4,5-Tetrahydrodipicolinate + H2O <=> CoA + N-Succinyl-2-L-amino-6-oxoheptanedioate (R04365, EC 2.3.1.117). Catalysed by 2,3,4,5-tetrahydropyridine-2,6-dicarboxylate N-succinyltransferase: dapD (BruAb2_0968).
6. N-Succinyl-2-L-amino-6-oxoheptanedioate <=> N-Succinyl-LL-2,6-diaminoheptanedioate. N-Succinyl-LL-2,6-diaminoheptanedioate + 2-Oxoglutarate <=> N-Succinyl-2-L-amino-6-oxoheptanedioate + L-Glutamate (R04475, EC 2.6.1.17). Catalysed by acetylornithine/N-succinyldiaminopimelate aminotransferase: BruAb1_0327.
7. N-Succinyl-LL-2,6-diaminoheptanedioate => LL-2,6-Diaminoheptanedioate. N-Succinyl-LL-2,6-diaminoheptanedioate + H2O <=> Succinate + LL-2,6-Diaminoheptanedioate (R02734, EC 3.5.1.18). Catalysed by succinyl-diaminopimelate desuccinylase: dapE (BruAb2_0971).
8. LL-2,6-Diaminoheptanedioate <=> meso-2,6-Diaminoheptanedioate (R02735, EC 5.1.1.7). Catalysed by diaminopimelate epimerase: dapF (BruAb1_1908).
9. meso-2,6-Diaminoheptanedioate => L-Lysine. meso-2,6-Diaminoheptanedioate <=> L-Lysine + CO2 (R00451, EC 4.1.1.20). Catalysed by diaminopimelate decarboxylase: lysA (BruAb1_1959).

[Further reactions]
* meso-2,6-Diaminoheptanedioate => UDP-N-acetylmuramoyl-L-alanyl-gamma-D-glutamyl-meso-2,6-diaminopimelate. ATP + UDP-N-acetylmuramoyl-L-alanyl-D-glutamate + meso-2,6-Diaminoheptanedioate <=> ADP + Orthophosphate + UDP-N-acetylmuramoyl-L-alanyl-gamma-D-glutamyl-meso-2,6-diaminopimelate (R02788, EC 6.3.2.13). Catalysed by UDP-N-acetylmuramoyl-L-alanyl-D-glutamate--2,6-diaminopimelate ligase: murE (BruAb1_1431).
* UDP-N-acetylmuramoyl-L-alanyl-gamma-D-glutamyl-meso-2,6-diaminopimelate => UDP-N-acetylmuramoyl-L-alanyl-D-glutamyl-6-carboxy-L-lysyl-D-alanyl-D-alanine. ATP + UDP-N-acetylmuramoyl-L-alanyl-gamma-D-glutamyl-meso-2,6-diaminopimelate + D-Alanyl-D-alanine <=> ADP + Orthophosphate + UDP-N-acetylmuramoyl-L-alanyl-D-glutamyl-6-carboxy-L-lysyl-D-alanyl-D-alanine (R04617, EC 6.3.2.10). Catalysed by UDP-N-acetylmuramoyl-tripeptide--D-alanyl-D-alanine ligase: murF (BruAb1_1430).
* L-Homoserine <=> L-Aspartate 4-semialdehyde. L-Homoserine + NAD+ <=> L-Aspartate 4-semialdehyde + NADH + H+ (R01773, EC 1.1.1.3). Catalysed by homoserine dehydrogenase: hom (BruAb1_1275).
* L-Homoserine <=> L-Aspartate 4-semialdehyde. L-Homoserine + NADP+ <=> L-Aspartate 4-semialdehyde + NADPH + H+ (R01775, EC 1.1.1.3). Catalysed by homoserine dehydrogenase: hom.

[Compounds on the reference map, across all species]
Acetyl-CoA; 2-Oxoglutarate; L-Lysine; L-Aspartate; L-Homoserine; 2-Oxoadipate; L-Aspartate 4-semialdehyde; N6-(L-1,3-Dicarboxypropyl)-L-lysine; LL-2,6-Diaminoheptanedioate; meso-2,6-Diaminoheptanedioate; L-2-Aminoadipate; (R)-2-Hydroxybutane-1,2,4-tricarboxylate; 4-Phospho-L-aspartate; L-2-Amino-6-oxoheptanedioate; 2,3,4,5-Tetrahydrodipicolinate; (Z)-But-1-ene-1,2,4-tricarboxylate; L-2-Aminoadipate 6-semialdehyde; N6-Acetyl-LL-2,6-diaminoheptanedioate; N-Succinyl-LL-2,6-diaminoheptanedioate; N-Succinyl-2-L-amino-6-oxoheptanedioate; UDP-N-acetylmuramoyl-L-alanyl-gamma-D-glutamyl-meso-2,6-diaminopimelate; UDP-N-acetylmuramoyl-L-alanyl-D-glutamyl-6-carboxy-L-lysyl-D-alanyl-D-alanine; alpha-Aminoadipoyl-S-acyl enzyme; N-Acetyl-L-2-amino-6-oxopimelate; L-2-Aminoadipate adenylate; Homoisocitrate; L-Pyrrolysine; LysW-gamma-L-alpha-aminoadipate; LysW-gamma-L-alpha-aminoadipyl 6-phosphate; LysW-gamma-L-alpha-aminoadipate 6-semialdehyde; LysW-gamma-L-lysine; (2S,4S)-4-Hydroxy-2,3,4,5-tetrahydrodipicolinate; (2R,3R)-3-Methylornithine; (2R,3R)-3-Methylornithinyl-N6-lysine; (2R,3R)-3-Methylglutamyl-5-semialdehyde-N6-lysine

[Modules complete in this genome]
* Lysine biosynthesis, succinyl-DAP pathway, aspartate => lysine (M00016)

[Related pathways]
* Glycolysis / Gluconeogenesis; Citrate cycle (TCA cycle); Alanine, aspartate and glutamate metabolism; Glycine, serine and threonine metabolism; Lysine degradation; Peptidoglycan biosynthesis; Pyruvate metabolism
